One subsystem of ModelinRefCondition_trp_L_c (bgoli/cbmpy-dev), a genome-scale metabolic model of an organism or community that the file does not name: 12 reactions.
The model file names no subsystems; reactions are grouped by the subsystem or pathway that their identifiers have in BiGG, VMH, KEGG or MetaCyc, so a group may be only a fragment of its pathway.

1. 2-amino-4-hydroxy-6-hydroxymethyldihydropteridine diphosphokinase
   ATP + 2-Amino-4-hydroxy-6-hydroxymethyl-7,8-dihydropteridine -> H+ + AMP + 2-Amino-4-hydroxy-6-hydroxymethyl-7,8-dihydropteridine diphosphate  (cytosol)

2. dihydropteroate synthase, EC 2.5.1.15
   2-Amino-4-hydroxy-6-hydroxymethyl-7,8-dihydropteridine diphosphate + 4-Aminobenzoate -> Diphosphate + Dihydropteroate  (cytosol)

3. aminomethyltransferase
   H+ + 5-Formyltetrahydrofolate <-> H2O + 5,10-Methenyltetrahydrofolate  (cytosol)

4. methenyltetrahydrofolate cyclohydrolase, EC 1.5.1.15, 3.5.4.9
   H2O + 5,10-Methenyltetrahydrofolate <-> H+ + 10-Formyltetrahydrofolate  (cytosol)

5. formyltetrahydrofolate deformylase, EC 3.5.1.10
   H2O + 10-Formyltetrahydrofolate -> H+ + 5,6,7,8-Tetrahydrofolate + Formate  (cytosol)

6. formate-tetrahydrofolate ligase, EC 6.3.4.3
   ATP + 5,6,7,8-Tetrahydrofolate + Formate -> ADP + Phosphate + 10-Formyltetrahydrofolate  (cytosol)

7. Glycine Cleavage System, EC 1.4.4.2, 1.8.1.4, 2.1.2.10
   NAD+ + 5,6,7,8-Tetrahydrofolate + Glycine -> NADH + CO2 + Ammonium + 5,10-Methylenetetrahydrofolate  (cytosol)

8. 5,10-methylenetetrahydrofolate reductase (NADH), EC 1.5.1.20
   2 H+ + NADH + 5,10-Methylenetetrahydrofolate -> NAD+ + 5-Methyltetrahydrofolate  (cytosol)

9. methylenetetrahydrofolate dehydrogenase (NADP), EC 1.5.1.5
   NADP+ + 5,10-Methylenetetrahydrofolate -> NADPH + 5,10-Methenyltetrahydrofolate  (cytosol)

10. methylenetetrahydrofolate dehydrogenase (NAD), EC 1.5.1.15
   NAD+ + 5,10-Methylenetetrahydrofolate -> NADH + 5,10-Methenyltetrahydrofolate  (cytosol)

11. Tetrahydrofolate_L-glutamate gamma-ligase (ADP-forming), EC 6.3.2.17
   ATP + L-Glutamate + 5,6,7,8-Tetrahydrofolate <-> ADP + H+ + Phosphate + Tetrahydrofolyl-[Glu](2)  (cytosol)

12. Glycolaldehyde dehydrogenase, EC 1.2.1.21
   NAD+ + H2O + Glycolaldehyde -> 2 H+ + NADH + Glycolate  (cytosol)

Subsystem: Folate Metabolism